Pathway: Cyanoamino acid metabolism - Paenibacillus sp. E222
KEGG pathway pezz00460
Organism: Paenibacillus sp. E222 (Prokaryotes > Bacteria > Bacilli > Paenibacillus)
Projected from a reference pathway through KEGG orthologs, so not all of it need apply to this organism.
Class: Metabolism > Metabolism of other amino acids

[Reactions]
L-Asparagine => L-Aspartate. L-Asparagine + H2O <=> L-Aspartate + Ammonia (R00485, EC 3.5.1.1). Catalysed by L-asparaginase: HW560_28190.
3-Cyano-L-alanine => gamma-Glutamyl-beta-cyanoalanine. 3-Cyano-L-alanine + L-Glutamate <=> gamma-Glutamyl-beta-cyanoalanine + H2O (R03970, EC 2.3.2.2). Catalysed by gamma-glutamyltranspeptidase / glutathione hydrolase: HW560_02725, ggt (HW560_21680), ggt (HW560_22755).
3-Aminopropiononitrile => gamma-Glutamyl-beta-aminopropiononitrile. 3-Aminopropiononitrile + L-Glutamate <=> gamma-Glutamyl-beta-aminopropiononitrile + H2O (R03971, EC 2.3.2.2). Catalysed by gamma-glutamyltranspeptidase / glutathione hydrolase: HW560_02725, ggt.
Dhurrin => (S)-4-Hydroxymandelonitrile. Dhurrin + H2O <=> (S)-4-Hydroxymandelonitrile + beta-D-Glucose (R10035, EC 3.2.1.21). Catalysed by beta-glucosidase: HW560_04210, HW560_04265, HW560_07800, HW560_11195, HW560_20785, HW560_21725, HW560_21940, HW560_21950, HW560_21980, HW560_22030, HW560_22110, HW560_27470, bglX (HW560_28995); beta-glucosidase: HW560_10130.
Glycine <=> L-Serine. 5,10-Methylenetetrahydrofolate + Glycine + H2O <=> Tetrahydrofolate + L-Serine (R00945, EC 2.1.2.1). Catalysed by glycine hydroxymethyltransferase: HW560_08485.
Prunasin => Mandelonitrile. Prunasin + H2O <=> Mandelonitrile + D-Glucose (R02558, EC 3.2.1.21). Catalysed by beta-glucosidase: HW560_04210, HW560_04265, HW560_07800, HW560_11195, HW560_20785, HW560_21725, HW560_21940, HW560_21950, HW560_21980, HW560_22030, HW560_22110, HW560_27470, bglX; beta-glucosidase: HW560_10130.
Amygdalin => Prunasin. Prunasin + D-Glucose <=> Amygdalin + H2O (R02985, EC 3.2.1.21). Catalysed by beta-glucosidase: HW560_04210, HW560_04265, HW560_07800, HW560_11195, HW560_20785, HW560_21725, HW560_21940, HW560_21950, HW560_21980, HW560_22030, HW560_22110, HW560_27470, bglX; beta-glucosidase: HW560_10130.
Lotaustralin => (2R)-2-Hydroxy-2-methylbutanenitrile. Lotaustralin + H2O <=> (2R)-2-Hydroxy-2-methylbutanenitrile + beta-D-Glucose (R10039, EC 3.2.1.21). Catalysed by beta-glucosidase: HW560_04210, HW560_04265, HW560_07800, HW560_11195, HW560_20785, HW560_21725, HW560_21940, HW560_21950, HW560_21980, HW560_22030, HW560_22110, HW560_27470, bglX; beta-glucosidase: HW560_10130.
Linamarin => Acetone cyanohydrin. Linamarin + H2O <=> Acetone cyanohydrin + beta-D-Glucose (R10040, EC 3.2.1.21). Catalysed by beta-glucosidase: HW560_04210, HW560_04265, HW560_07800, HW560_11195, HW560_20785, HW560_21725, HW560_21940, HW560_21950, HW560_21980, HW560_22030, HW560_22110, HW560_27470, bglX; beta-glucosidase: HW560_10130.
